Pantothenate and CoA biosynthesis - Actinoplanes sp. NBRC 14428
KEGG pathway actr00770
Organism: Actinoplanes sp. NBRC 14428 (Prokaryotes > Bacteria > Actinomycetota > Actinoplanes)
Genes are placed on KEGG's reference pathway by orthology. The organism may not use every step.
Class: Metabolism > Metabolism of cofactors and vitamins

## Pantothenate biosynthesis, valine/L-aspartate => pantothenate (module M00119, complete in this genome)
1. L-Valine <=> 3-Methyl-2-oxobutanoic acid. L-Valine + 2-Oxoglutarate <=> 3-Methyl-2-oxobutanoic acid + L-Glutamate (R01214, EC 2.6.1.42). Catalysed by branched-chain amino acid aminotransferase: Asp14428_60670.
2. 3-Methyl-2-oxobutanoic acid => 2-Dehydropantoate. 5,10-Methylenetetrahydrofolate + 3-Methyl-2-oxobutanoic acid + H2O <=> Tetrahydrofolate + 2-Dehydropantoate (R01226, EC 2.1.2.11). Catalysed by 3-methyl-2-oxobutanoate hydroxymethyltransferase: panB (Asp14428_26990).
3. 2-Dehydropantoate <=> (R)-Pantoate. (R)-Pantoate + NADP+ <=> 2-Dehydropantoate + NADPH + H+ (R02472, EC 1.1.1.169). Catalysed by 2-dehydropantoate 2-reductase: Asp14428_74380.
4. New starting compound: L-Aspartate => beta-Alanine. L-Aspartate <=> beta-Alanine + CO2 (R00489, EC 4.1.1.11). Catalysed by aspartate 1-decarboxylase: panD_1 (Asp14428_30200), panD_2 (Asp14428_51300).
5. (R)-Pantoate + beta-Alanine => Pantothenate. ATP + (R)-Pantoate + beta-Alanine <=> AMP + Diphosphate + Pantothenate (R02473, EC 6.3.2.1). Catalysed by pantoate--beta-alanine ligase: panC (Asp14428_51290).

## Coenzyme A biosynthesis, pantothenate => CoA (module M00120, complete in this genome)
1. Pantothenate => D-4'-Phosphopantothenate. ATP + Pantothenate <=> ADP + D-4'-Phosphopantothenate (R03018, EC 2.7.1.33). Catalysed by type III pantothenate kinase: coaX (Asp14428_51340).
2. D-4'-Phosphopantothenate => (R)-4'-Phosphopantothenoyl-L-cysteine. CTP + D-4'-Phosphopantothenate + L-Cysteine <=> CMP + Diphosphate + (R)-4'-Phosphopantothenoyl-L-cysteine (R04231, EC 6.3.2.5). Catalysed by phosphopantothenoylcysteine decarboxylase / phosphopantothenate---cysteine ligase: Asp14428_72280.
3. (R)-4'-Phosphopantothenoyl-L-cysteine => Pantetheine 4'-phosphate. (R)-4'-Phosphopantothenoyl-L-cysteine <=> Pantetheine 4'-phosphate + CO2 (R03269, EC 4.1.1.36). Catalysed by phosphopantothenoylcysteine decarboxylase / phosphopantothenate---cysteine ligase: Asp14428_72280.
4. Pantetheine 4'-phosphate <=> Dephospho-CoA. ATP + Pantetheine 4'-phosphate <=> Diphosphate + Dephospho-CoA (R03035, EC 2.7.7.3). Catalysed by pantetheine-phosphate adenylyltransferase: coaD (Asp14428_61440).
5. Dephospho-CoA => CoA. ATP + Dephospho-CoA <=> ADP + CoA (R00130, EC 2.7.1.24). Catalysed by dephospho-CoA kinase: coaE (Asp14428_24400).

## Further reactions
* 3-Aminopropanal => beta-Alanine. 3-Aminopropanal + NAD+ + H2O <=> beta-Alanine + NADH + H+ (R00904, EC 1.2.1.3). Catalysed by aldehyde dehydrogenase (NAD+): Asp14428_54810, Asp14428_55870, Asp14428_67020.
* CoA + Apo-[acyl-carrier protein] => Acyl-carrier protein + Adenosine 3',5'-bisphosphate. CoA + Apo-[acyl-carrier protein] <=> Adenosine 3',5'-bisphosphate + Acyl-carrier protein (R01625, EC 2.7.8.7). Catalysed by holo-[acyl-carrier protein] synthase: acpS (Asp14428_37900).
* Pyruvate => (S)-2-Acetolactate. (S)-2-Acetolactate + CO2 <=> 2 Pyruvate (R00226, EC 2.2.1.6). Catalysed by acetolactate synthase I/II/III large subunit: ilvX (Asp14428_14300), ilvB (Asp14428_60590); acetolactate synthase I/III small subunit: ilvH (Asp14428_60600).
* (S)-2-Acetolactate => (R)-2,3-Dihydroxy-3-methylbutanoate. (R)-2,3-Dihydroxy-3-methylbutanoate + NADP+ <=> (S)-2-Acetolactate + NADPH + H+ (R04439, EC 1.1.1.86). Catalysed by ketol-acid reductoisomerase: ilvC (Asp14428_60610).
* (R)-2,3-Dihydroxy-3-methylbutanoate => 3-Methyl-2-oxobutanoic acid. (R)-2,3-Dihydroxy-3-methylbutanoate <=> 3-Methyl-2-oxobutanoic acid + H2O (R04441, EC 4.2.1.9). Catalysed by dihydroxy-acid dehydratase: ilvD (Asp14428_60570).
* 5,6-Dihydrouracil => 3-Ureidopropionate. 5,6-Dihydrouracil + H2O <=> 3-Ureidopropionate (R02269, EC 3.5.2.2). Catalysed by dihydropyrimidinase: hydA (Asp14428_77540).
* 3-Ureidopropionate => beta-Alanine. 3-Ureidopropionate + H2O <=> beta-Alanine + CO2 + Ammonia (R00905, EC 3.5.1.6). Catalysed by beta-ureidopropionase: Asp14428_77550; beta-ureidopropionase / N-carbamoyl-L-amino-acid hydrolase: Asp14428_34390.
* Pantetheine => Pantetheine 4'-phosphate. ATP + Pantetheine <=> ADP + Pantetheine 4'-phosphate (R02971, EC 2.7.1.33). Catalysed by type III pantothenate kinase: coaX.
* N-((R)-Pantothenoyl)-L-cysteine => (R)-4'-Phosphopantothenoyl-L-cysteine. ATP + N-((R)-Pantothenoyl)-L-cysteine <=> ADP + (R)-4'-Phosphopantothenoyl-L-cysteine (R04391, EC 2.7.1.33). Catalysed by type III pantothenate kinase: coaX.

## Modules complete in this genome
* Valine/isoleucine biosynthesis, pyruvate => valine / 2-oxobutanoate => isoleucine (M00019)
* Pantothenate biosynthesis, valine/L-aspartate => pantothenate (M00119)
* Coenzyme A biosynthesis, pantothenate => CoA (M00120)
